Path2Models BMID000000141514: Pentose phosphate pathway
Organism: Sulfolobus islandicus (strain Y.G.57.14 / Yellowstone #1)
26 reactions and 28 genes.
The model assigns no subsystems; reactions are grouped by the KEGG pathway of their KEGG reaction, so a group may be only a fragment of its pathway. Arrows are two-way because the pipeline did not curate directions.

1. D-fructose-1,6-bisphosphate D-glyceraldehyde-3-phosphate-lyase (glycerone-phosphate-forming), EC 4.1.2.13
   D-fructofuranose 1,6-bisphosphate(4-) <-> D-glyceraldehyde 3-phosphate + glycerone phosphate  (intracellular)
   Genes: fbp [YG5714_1931] or YG5714_RS11155 [YG5714_2265] or MetaCyc_GHF0_2357_MONOMER

2. D-glyceraldehyde 3-phosphate:NADP+ oxidoreductase, EC 1.2.1.9
   H2O + NADP(+) + D-glyceraldehyde 3-phosphate <-> 2 H(+) + 3-phospho-D-glycerate + NADPH  (intracellular)
   Genes: gapN [YG5714_2291]

3. Sedoheptulose-7-phosphate:D-glyceraldehyde-3-phosphate glycolaldehyde transferase, EC 2.2.1.1
   sedoheptulose 7-phosphate(2-) + D-glyceraldehyde 3-phosphate <-> D-xylulose 5-phosphate(2-) + D-ribose 5-phosphate  (intracellular)
   Genes: YG5714_RS09390 [YG5714_1917] or YG5714_RS09395 [YG5714_1918]

4. ATP:D-ribose-5-phosphate diphosphotransferase, EC 2.7.6.1
   H(+) + AMP + 5-phosphoribosyl diphosphate <-> ATP + D-ribose 5-phosphate  (intracellular)
   Genes: prs [YG5714_1172] or MetaCyc_GHF0_1208_MONOMER

5. ATP:D-ribose 5-phosphotransferase, EC 2.7.1.15
   H(+) + ADP + D-ribose 5-phosphate <-> ATP + beta-D-ribose  (intracellular)
   Genes: YG5714_RS01185 [YG5714_0241] or rbsK [YG5714_2240]

6. D-ribose-5-phosphate aldose-ketose-isomerase, EC 5.3.1.20, 5.3.1.6
   D-ribulose 5-phosphate(2-) <-> D-ribose 5-phosphate  (intracellular)
   Genes: rpiA [YG5714_1229] or MetaCyc_GHF0_1268_MONOMER

7. D-Ribose 1,5-phosphomutase, EC 5.4.2.2, 5.4.2.7
   alpha-D-ribose 1-phosphate(2-) <-> D-ribose 5-phosphate  (intracellular)
   Genes: glmM [YG5714_2049]

8. D-Fructose 6-phosphate:D-glyceraldehyde-3-phosphate glycolaldehyde transferase, EC 2.2.1.1
   D-xylulose 5-phosphate(2-) + D-erythrose 4-phosphate(2-) <-> D-glyceraldehyde 3-phosphate + beta-D-fructofuranose 6-phosphate(2-)  (intracellular)
   Genes: YG5714_RS09390 [YG5714_1917] or YG5714_RS09395 [YG5714_1918]

9. 2-dehydro-3-deoxy-D-gluconate-6-phosphate D-glyceraldehyde-3-phosphate-lyase, EC 4.1.2.-, 4.1.2.14
   pyruvate + D-glyceraldehyde 3-phosphate <-> 2-dehydro-3-deoxy-6-phosphonato-D-gluconate(3-)  (intracellular)
   Genes: YG5714_RS11275 [YG5714_2289]

10. ATP:2-dehydro-3-deoxy-D-gluconate 6-phosphotransferase, EC 2.7.1.45
   H(+) + 2-dehydro-3-deoxy-6-phosphonato-D-gluconate(3-) + ADP <-> ATP + 2-dehydro-3-deoxy-D-gluconate  (intracellular)
   Genes: kdgK [YG5714_2290] or MetaCyc_GHF0_2382_MONOMER

11. D-gluconate hydro-lyase (2-dehydro-3-deoxy-D-gluconate-forming), EC 4.2.1.39
   H2O + 2-dehydro-3-deoxy-D-gluconate <-> D-gluconate  (intracellular)
   Genes: YG5714_RS11270 [YG5714_2288] or MetaCyc_GHF0_2380_MONOMER

12. D-Glucono-1,5-lactone lactonohydrolase, EC 3.1.1.17
   H2O + D-glucono-1,5-lactone <-> H(+) + D-gluconate  (intracellular)

13. R08570, EC 4.1.2.-, 4.1.2.14, 4.1.2.21
   pyruvate + D-glyceraldehyde <-> 2-dehydro-3-deoxy-D-gluconate  (intracellular)
   Genes: YG5714_RS11275 [YG5714_2289] or MetaCyc_GHF0_2519_MONOMER

14. D-Fructose-1,6-bisphosphate 1-phosphohydrolase, EC 3.1.3.11
   H2O + D-fructofuranose 1,6-bisphosphate(4-) <-> beta-D-fructofuranose 6-phosphate(2-) + phosphate  (intracellular)
   Genes: fbp [YG5714_1931]

15. alpha-D-Glucose 6-phosphate ketol-isomerase, EC 5.3.1.9
   beta-D-fructofuranose 6-phosphate(2-) <-> alpha-D-glucose 6-phosphate(2-)  (intracellular)
   Genes: YG5714_RS00460 [YG5714_0094]

16. alpha-D-Glucose 6-phosphate ketol-isomerase, EC 5.1.3.15, 5.3.1.9
   alpha-D-glucose 6-phosphate(2-) <-> beta-D-glucose 6-phosphate(2-)  (intracellular)
   Genes: YG5714_RS00460 [YG5714_0094]

17. D-arabino-hex-3-ulose-6-phosphate isomerase, EC 5.3.1.27
   beta-D-fructofuranose 6-phosphate(2-) <-> D-arabino-hex-3-ulose 6-phosphate(2-)  (intracellular)
   Genes: hxlB [YG5714_2110] or MetaCyc_GHF0_2195_MONOMER

18. D-arabino-hex-3-ulose-6-phosphate formaldehyde-lyase (D-ribulose-5-phosphate-forming), EC 4.1.2.-, 4.1.2.43
   D-ribulose 5-phosphate(2-) + formaldehyde <-> D-arabino-hex-3-ulose 6-phosphate(2-)  (intracellular)
   Genes: YG5714_RS10085 [YG5714_2053]

19. ATP:D-fructose-6-phosphate 1-phosphotransferase, EC 2.7.1.11
   H(+) + D-fructofuranose 1,6-bisphosphate(4-) + ADP <-> ATP + beta-D-fructofuranose 6-phosphate(2-)  (intracellular)
   Genes: fbp [YG5714_1931]

20. ADP:D-fructose-6-phosphate 1-phosphotransferase, EC 2.7.1.146
   H(+) + AMP + D-fructofuranose 1,6-bisphosphate(4-) <-> ADP + beta-D-fructofuranose 6-phosphate(2-)  (intracellular)
   Genes: fbp [YG5714_1931]

21. R02750, EC 2.7.1.15
   H(+) + 2-deoxy-D-ribofuranose 5-phosphate(2-) + ADP <-> ATP + Deoxyribose  (intracellular)
   Genes: YG5714_RS01185 [YG5714_0241] or rbsK [YG5714_2240]

22. ATP:(R)-glycerate 2-phosphotransferase, EC 2.7.1.165, 2.7.1.31
   H(+) + 2-phospho-D-glycerate + ADP <-> D-glycerate + ATP  (intracellular)
   Genes: YG5714_RS07210 [YG5714_1475] or MetaCyc_GHF0_1530_MONOMER

23. 6-phospho-D-gluconate:NADP+ 2-oxidoreductase (decarboxylating), EC 1.1.1.-, 1.1.1.44
   CO(2) + D-ribulose 5-phosphate(2-) + NADPH <-> 6-phosphonatooxy-D-gluconate + NADP(+)  (intracellular)
   Genes: MetaCyc_GHF0_435_MONOMER

24. beta-D-Glucose:NADP+ 1-oxoreductase, EC 1.1.1.119, 1.1.1.47
   H(+) + D-glucono-1,5-lactone + NADPH <-> beta-D-glucose + NADP(+)  (intracellular)
   Genes: YG5714_RS11245 [YG5714_2283] or MetaCyc_GHF0_2593_MONOMER

25. beta-D-Glucose:NAD+ 1-oxoreductase, EC 1.1.1.118, 1.1.1.47
   H(+) + NADH(2-) + D-glucono-1,5-lactone <-> beta-D-glucose + NAD(+)  (intracellular)
   Genes: YG5714_RS11245 [YG5714_2283]

26. beta-D-Glucose:oxygen 1-oxidoreductase, EC 1.1.3.4, 1.1.3.5
   beta-D-glucose + dioxygen <-> hydrogen peroxide + D-glucono-1,5-lactone  (intracellular)
   Genes: YG5714_RS11245 [YG5714_2283]

Genes: fbp, YG5714_RS11155, MetaCyc_GHF0_2357_MONOMER, YG5714_RS00460, gapN, YG5714_RS01185, rbsK, prs, MetaCyc_GHF0_1208_MONOMER, YG5714_RS09390, YG5714_RS09395, rpiA, MetaCyc_GHF0_1268_MONOMER, kdgK, MetaCyc_GHF0_2382_MONOMER, YG5714_RS11270, MetaCyc_GHF0_2380_MONOMER, YG5714_RS11245, MetaCyc_GHF0_2593_MONOMER, glmM, YG5714_RS11275, MetaCyc_GHF0_2519_MONOMER, YG5714_RS07210, MetaCyc_GHF0_1530_MONOMER, YG5714_RS10085, hxlB, MetaCyc_GHF0_2195_MONOMER, MetaCyc_GHF0_435_MONOMER